# Biosynthesis of secondary metabolites - Pseudalgibacter alginicilyticus (part 2 of 2)
KEGG pathway ahz01110
Organism: Pseudalgibacter alginicilyticus (Prokaryotes > Bacteria > Bacteroidota > Pseudalgibacter)
The steps and any description are KEGG's general ones. This genome's genes are matched to them by orthology.

Further reactions
- Glycine <=> Ammonia. Glycine + Tetrahydrofolate + NAD+ <=> 5,10-Methylenetetrahydrofolate + Ammonia + CO2 + NADH + H+ (R01221, EC 1.4.1.27). Catalysed by glycine cleavage system P protein (glycine dehydrogenase): APS56_06590; dihydrolipoyl dehydrogenase: APS56_00815, APS56_03295; glycine cleavage system T protein (aminomethyltransferase): APS56_03595; glycine cleavage system H protein: APS56_12990.
- 2-Methoxy-6-all-trans-polyprenyl-1,4-benzoquinol <=> 5-Methoxy-2-methyl-3-(all-trans-polyprenyl)benzene-1,4-diol. S-Adenosyl-L-methionine + 2-Methoxy-6-all-trans-polyprenyl-1,4-benzoquinol <=> S-Adenosyl-L-homocysteine + 5-Methoxy-2-methyl-3-(all-trans-polyprenyl)benzene-1,4-diol (R09737, EC 2.1.1.201). Catalysed by demethylmenaquinone methyltransferase / 2-methoxy-6-polyprenyl-1,4-benzoquinol methylase: APS56_14340.
- D-Fructose 6-phosphate <=> D-Mannose 6-phosphate. D-Mannose 6-phosphate <=> D-Fructose 6-phosphate (R00772, EC 5.3.1.8). Catalysed by mannose-6-phosphate isomerase: APS56_00560.
- D-Mannose 6-phosphate <=> D-Mannose 1-phosphate (R01818, EC 5.4.2.8). Catalysed by phosphomannomutase: APS56_01585.
- D-Mannose 1-phosphate <=> GDP-mannose. GTP + D-Mannose 1-phosphate <=> Diphosphate + GDP-mannose (R00885, EC 2.7.7.13). Catalysed by mannose-1-phosphate guanylyltransferase: APS56_06700.
- D-Glyceraldehyde 3-phosphate + Pyruvate <=> 1-Deoxy-D-xylulose 5-phosphate. Pyruvate + D-Glyceraldehyde 3-phosphate <=> 1-Deoxy-D-xylulose 5-phosphate + CO2 (R05636, EC 2.2.1.7). Catalysed by 1-deoxy-D-xylulose-5-phosphate synthase: APS56_09265.
- Anthraniloyl-CoA <=> 2-Methylquinolin-4-ol. Anthraniloyl-CoA + 2 Malonyl-CoA <=> 2-Methylquinolin-4-ol + 3 CO2 + 3 CoA (R12049, EC 2.3.1.-). Catalysed by acyl carrier protein: APS56_02210, APS56_11415.
- Indoleglycerol phosphate <=> Indole. Indoleglycerol phosphate <=> Indole + D-Glyceraldehyde 3-phosphate (R02340, EC 4.2.1.20). Catalysed by tryptophan synthase alpha chain: APS56_14930; tryptophan synthase beta chain: APS56_12435, APS56_14935.
- L-Methionine <=> S-Adenosyl-L-methionine. Orthophosphate + Diphosphate + S-Adenosyl-L-methionine <=> ATP + L-Methionine + H2O (R00177, EC 2.5.1.6). Catalysed by S-adenosylmethionine synthetase: APS56_08775.
- L-Serine <=> O-Acetyl-L-serine. L-Serine + Acetyl-CoA <=> O-Acetyl-L-serine + CoA (R00586, EC 2.3.1.30). Catalysed by serine O-acetyltransferase: APS56_07375.
- Canthaxanthin <=> Phoenicoxanthin. Canthaxanthin + 2 Reduced ferredoxin + H+ + Oxygen <=> Phoenicoxanthin + 2 Oxidized ferredoxin + H2O (R07568, EC 1.14.15.24). Catalysed by beta-carotene 3-hydroxylase: APS56_04140.
- Phoenicoxanthin <=> Astaxanthin. Phoenicoxanthin + 2 Reduced ferredoxin + H+ + Oxygen <=> Astaxanthin + 2 Oxidized ferredoxin + H2O (R07572, EC 1.14.15.24). Catalysed by beta-carotene 3-hydroxylase: APS56_04140.
- L-Arogenate <=> L-Phenylalanine. L-Arogenate <=> L-Phenylalanine + H2O + CO2 (R00691, EC 4.2.1.51). Catalysed by prephenate dehydratase: APS56_07325.
- L-Histidine => Hercynine. L-Histidine + 3 S-Adenosyl-L-methionine + H+ <=> Hercynine + 3 S-Adenosyl-L-homocysteine (R01169, EC 2.1.1.44). Catalysed by L-histidine Nalpha-methyltransferase: APS56_15390.
- trans,trans-Farnesyl diphosphate <=> di-trans,poly-cis-Undecaprenyl diphosphate. trans,trans-Farnesyl diphosphate + 8 Isopentenyl diphosphate <=> di-trans,poly-cis-Undecaprenyl diphosphate + 8 Diphosphate (R06447, EC 2.5.1.31). Catalysed by undecaprenyl diphosphate synthase: APS56_13130.
- trans,trans-Farnesyl diphosphate <=> all-trans-Octaprenyl diphosphate. trans,trans-Farnesyl diphosphate + 5 Isopentenyl diphosphate <=> all-trans-Octaprenyl diphosphate + 5 Diphosphate (R09248, EC 2.5.1.90). Catalysed by octaprenyl-diphosphate synthase: APS56_07260.
- S-Farnesyl protein <=> Protein C-terminal S-farnesyl-L-cysteine. S-Farnesyl protein + H2O <=> Protein C-terminal S-farnesyl-L-cysteine + Peptide (R09845, EC 3.4.24.84). Catalysed by STE24 endopeptidase: APS56_15430.
- Acyl-carrier protein + Malonyl-CoA <=> Malonyl-[acyl-carrier protein]. Malonyl-CoA + Acyl-carrier protein <=> CoA + Malonyl-[acyl-carrier protein] (R01626, EC 2.3.1.39). Catalysed by [acyl-carrier-protein] S-malonyltransferase: APS56_08885.
- Acetyl-CoA <=> Malonyl-CoA. ATP + Acetyl-CoA + HCO3- <=> ADP + Orthophosphate + Malonyl-CoA (R00742, EC 6.4.1.2). Catalysed by acetyl-CoA carboxylase, biotin carboxylase subunit: APS56_11195; acetyl-CoA carboxylase carboxyl transferase subunit alpha: APS56_04025; acetyl-CoA carboxylase carboxyl transferase subunit beta: APS56_14315; acetyl-CoA carboxylase biotin carboxyl carrier protein: APS56_11190.
- Acetaldehyde <=> Acetate. Acetaldehyde + NAD+ + H2O <=> Acetate + NADH + H+ (R00710, EC 1.2.1.3). Catalysed by aldehyde dehydrogenase (NAD+): APS56_15400.
- Acetate <=> Acetyl-CoA. ATP + Acetate + CoA <=> AMP + Diphosphate + Acetyl-CoA (R00235, EC 6.2.1.1). Catalysed by acetyl-CoA synthetase: APS56_03380.
- Propanoyl-CoA + Acetyl-CoA <=> 2-Methylacetoacetyl-CoA. Propanoyl-CoA + Acetyl-CoA <=> CoA + 2-Methylacetoacetyl-CoA (R00927, EC 2.3.1.16). Catalysed by acetyl-CoA acyltransferase: APS56_07800.
- cis-beta-D-Glucosyl-2-hydroxycinnamate <=> cis-2-Hydroxycinnamate. cis-beta-D-Glucosyl-2-hydroxycinnamate + H2O <=> cis-2-Hydroxycinnamate + D-Glucose (R04998, EC 3.2.1.21). Catalysed by beta-glucosidase: APS56_02980, APS56_03015, APS56_05915, APS56_06025; beta-glucosidase: APS56_11145.
- Malonyl-CoA <=> Dodecanoyl-[acyl-carrier protein]. Malonyl-CoA + Acetyl-CoA <=> Dodecanoyl-[acyl-carrier protein] (R11671). Catalysed by 3-oxoacyl-[acyl-carrier protein] reductase: APS56_02005, APS56_02855, APS56_14270, APS56_15130; enoyl-[acyl-carrier protein] reductase I: APS56_16400; [acyl-carrier-protein] S-malonyltransferase: APS56_08885.
- L-Aspartate <=> Oxaloacetate. L-Aspartate + 2-Oxoglutarate <=> Oxaloacetate + L-Glutamate (R00355, EC 2.6.1.1). Catalysed by aspartate aminotransferase: APS56_08285, APS56_14770.
- Oxaloacetate <=> Phosphoenolpyruvate. ATP + Oxaloacetate <=> ADP + Phosphoenolpyruvate + CO2 (R00341, EC 4.1.1.49). Catalysed by phosphoenolpyruvate carboxykinase (ATP): APS56_03140.
- Pyruvate <=> Phosphoenolpyruvate. ATP + Pyruvate <=> ADP + Phosphoenolpyruvate (R00200, EC 2.7.1.40). Catalysed by pyruvate kinase: APS56_11435.
- Pyruvate <=> Acetyl-CoA. Pyruvate + CoA + NAD+ <=> Acetyl-CoA + CO2 + NADH + H+ (R00209, EC 1.2.1.104). Catalysed by pyruvate dehydrogenase E1 component subunit alpha: APS56_06735; pyruvate dehydrogenase E1 component subunit beta: APS56_08805; dihydrolipoyl dehydrogenase: APS56_00815, APS56_03295; pyruvate dehydrogenase E2 component (dihydrolipoyllysine-residue acetyltransferase): APS56_06730.
- Pyruvate <=> Acetyl-CoA. 2 Reduced ferredoxin + Acetyl-CoA + CO2 + 2 H+ <=> 2 Oxidized ferredoxin + Pyruvate + CoA (R01196, EC 1.2.7.1). Catalysed by pyruvate-ferredoxin/flavodoxin oxidoreductase: APS56_12455.
- Sinapyl alcohol <=> Syringyl lignin (R03919, EC 1.11.1.21). Catalysed by catalase-peroxidase: APS56_02420.
- L-Tyrosine <=> 3-(4-Hydroxyphenyl)pyruvate. L-Tyrosine + 2-Oxoglutarate <=> 3-(4-Hydroxyphenyl)pyruvate + L-Glutamate (R00734, EC 2.6.1.1, 2.6.1.9). Catalysed by aspartate aminotransferase: APS56_08285, APS56_14770; histidinol-phosphate aminotransferase: APS56_01940.
- Coniferyl alcohol <=> Guaiacyl lignin (R02596, EC 1.11.1.21). Catalysed by catalase-peroxidase: APS56_02420.
- 4-Coumaryl alcohol <=> p-Hydroxyphenyl lignin (R04007, EC 1.11.1.21). Catalysed by catalase-peroxidase: APS56_02420.
- all-trans-Neurosporene <=> beta-Zeacarotene (R04801, EC 5.5.1.19). Catalysed by lycopene beta-cyclase: APS56_04145.
- Dimethylallyl diphosphate <=> tRNA containing 6-isopentenyladenosine. Dimethylallyl diphosphate + tRNA adenine <=> Diphosphate + tRNA containing 6-isopentenyladenosine (R01122, EC 2.5.1.75). Catalysed by tRNA dimethylallyltransferase: APS56_00760.
- 2-Oxoglutarate <=> Succinyl-CoA. 2-Oxoglutarate + CoA + NAD+ <=> Succinyl-CoA + CO2 + NADH + H+ (R08549, EC 1.2.1.105). Catalysed by 2-oxoglutarate dehydrogenase E1 component: APS56_09135; dihydrolipoyl dehydrogenase: APS56_00815, APS56_03295; 2-oxoglutarate dehydrogenase E2 component (dihydrolipoamide succinyltransferase): APS56_09130, APS56_16530.
- L-Glutamate <=> 2-Oxoglutarate. 2 L-Glutamate + NADP+ <=> L-Glutamine + 2-Oxoglutarate + NADPH + H+ (R00114, EC 1.4.1.13). Catalysed by glutamate synthase (NADPH) large chain: APS56_09435; glutamate synthase (NADPH) small chain: gltD (APS56_09430).
- L-Glutamate <=> L-Glutamyl 5-phosphate. ATP + L-Glutamate <=> ADP + L-Glutamyl 5-phosphate (R00239, EC 2.7.2.11). Catalysed by glutamate 5-kinase: APS56_05115, APS56_07485.
- N-Acetyl-L-glutamate <=> N-Acetyl-L-glutamate 5-phosphate. ATP + N-Acetyl-L-glutamate <=> ADP + N-Acetyl-L-glutamate 5-phosphate (R02649, EC 2.7.2.8). Catalysed by acetylglutamate kinase: APS56_07475.
- Uroporphyrinogen I <=> Coproporphyrinogen I. Uroporphyrinogen I <=> Coproporphyrinogen I + 4 CO2 (R04972, EC 4.1.1.37). Catalysed by uroporphyrinogen decarboxylase: hemE.
- Protoporphyrin <=> Magnesium protoporphyrin. ATP + Protoporphyrin + Magnesium cation + H2O <=> ADP + Orthophosphate + Magnesium protoporphyrin + 2 H+ (R03877, EC 6.6.1.1). Catalysed by magnesium chelatase subunit I: APS56_07835.
- Heme <=> Heme O. Heme + H2O + trans,trans-Farnesyl diphosphate <=> Heme O + Diphosphate (R07411, EC 2.5.1.141). Catalysed by heme o synthase: APS56_13015.
- Heme O <=> Heme A. Heme O + H2O + 2 Acceptor <=> Heme A + 2 Reduced acceptor (R07412, EC 1.17.99.9). Catalysed by heme a synthase: APS56_04220.
- 3-Phospho-D-glycerate <=> 3-Phospho-D-glyceroyl phosphate. ATP + 3-Phospho-D-glycerate <=> ADP + 3-Phospho-D-glyceroyl phosphate (R01512, EC 2.7.2.3). Catalysed by phosphoglycerate kinase: pgk (APS56_10870).
- 3-Phospho-D-glycerate <=> 3-Phosphonooxypyruvate. 3-Phospho-D-glycerate + NAD+ <=> 3-Phosphonooxypyruvate + NADH + H+ (R01513, EC 1.1.1.95). Catalysed by D-3-phosphoglycerate dehydrogenase / 2-oxoglutarate reductase: APS56_00690, APS56_09530.
- L-Serine <=> Pyruvate. L-Serine <=> Pyruvate + Ammonia (R00220, EC 4.3.1.19). Catalysed by threonine dehydratase: APS56_08750.
- O-Phospho-L-serine <=> 3-Phosphonooxypyruvate. O-Phospho-L-serine + 2-Oxoglutarate <=> 3-Phosphonooxypyruvate + L-Glutamate (R04173, EC 2.6.1.52). Catalysed by phosphoserine aminotransferase: APS56_00695.
- L-Serine <=> L-Cysteine. L-Serine + Hydrogen sulfide <=> L-Cysteine + H2O (R00891, EC 4.2.1.22). Catalysed by cystathionine beta-synthase: APS56_16185.
- L-Serine <=> L-Cystathionine. L-Serine + L-Homocysteine <=> L-Cystathionine + H2O (R01290, EC 4.2.1.22). Catalysed by cystathionine beta-synthase: APS56_16185.
- L-Cystathionine <=> L-Homocysteine. L-Cystathionine + H2O <=> L-Homocysteine + Ammonia + Pyruvate (R01286, EC 4.4.1.13). Catalysed by cysteine-S-conjugate beta-lyase: APS56_01840.
- L-Homocysteine <=> L-Methionine. 5-Methyltetrahydrofolate + L-Homocysteine <=> Tetrahydrofolate + L-Methionine (R00946, EC 2.1.1.13). Catalysed by 5-methyltetrahydrofolate--homocysteine methyltransferase: APS56_07360, APS56_07365.
- 2-(2'-Methylthio)ethylmalic acid <=> 3-(2'-Methylthio)ethylmalic acid (R08620, EC 4.2.1.170). Catalysed by 3-isopropylmalate/(R)-2-methylmalate dehydratase large subunit: APS56_03210.
- 2-Oxo-5-methylthiopentanoic acid <=> Homomethionine. 2-Oxo-5-methylthiopentanoic acid + L-Amino acid <=> Homomethionine + 2-Oxo acid (R08622, EC 2.6.1.-). Catalysed by branched-chain amino acid aminotransferase: APS56_04455, APS56_15815.
- D-Glycerate <=> 2-Phospho-D-glycerate. D-Glycerate + ATP <=> 2-Phospho-D-glycerate + ADP (R08572, EC 2.7.1.165). Catalysed by glycerate 2-kinase: APS56_12235.
- 2-Phospho-D-glycerate <=> Phosphoenolpyruvate. 2-Phospho-D-glycerate <=> Phosphoenolpyruvate + H2O (R00658, EC 4.2.1.11). Catalysed by enolase 1/2/3: eno (APS56_14085).
- 2-Phospho-D-glycerate <=> 3-Phospho-D-glycerate (R01518, EC 5.4.2.12). Catalysed by 2,3-bisphosphoglycerate-independent phosphoglycerate mutase: APS56_06390.
- Ammonia <=> L-Glutamine. L-Glutamine + H2O <=> L-Glutamate + Ammonia (R00256, EC 3.5.1.2, 6.3.5.5). Catalysed by glutaminase: APS56_03600; carbamoyl-phosphate synthase large subunit: APS56_02240, APS56_06205, APS56_15270; carbamoyl-phosphate synthase small subunit: APS56_14080.
- L-Proline <=> (S)-1-Pyrroline-5-carboxylate. L-Proline + NAD+ <=> (S)-1-Pyrroline-5-carboxylate + NADH + H+ (R01248, EC 1.5.1.2). Catalysed by pyrroline-5-carboxylate reductase: APS56_05120.
- L-Proline <=> (S)-1-Pyrroline-5-carboxylate. L-Proline + NADP+ <=> (S)-1-Pyrroline-5-carboxylate + NADPH + H+ (R01251, EC 1.5.1.2). Catalysed by pyrroline-5-carboxylate reductase: APS56_05120.
- L-Proline <=> (S)-1-Pyrroline-5-carboxylate. L-Proline + Quinone <=> (S)-1-Pyrroline-5-carboxylate + Hydroquinone (R01253, EC 1.5.5.2). Catalysed by RHH-type transcriptional regulator, proline utilization regulon repressor / proline dehydrogenase / delta 1-pyrroline-5-carboxylate dehydrogenase: APS56_02310.
- Links D-Glyceraldehyde and D-Glycerate. D-Glyceraldehyde + NAD+ + H2O <=> D-Glycerate + NADH + H+ (R01752, EC 1.2.1.3). Catalysed by aldehyde dehydrogenase (NAD+): APS56_15400.
- CDP-diacylglycerol <=> Phosphatidylserine. CDP-diacylglycerol + L-Serine <=> CMP + Phosphatidylserine (R01800, EC 2.7.8.8). Catalysed by CDP-diacylglycerol---serine O-phosphatidyltransferase: APS56_05210.
- Phosphatidylserine <=> Phosphatidylethanolamine. Phosphatidylserine <=> Phosphatidylethanolamine + CO2 (R02055, EC 4.1.1.65). Catalysed by phosphatidylserine decarboxylase: APS56_14105.
- Phosphatidate <=> CDP-diacylglycerol. CTP + Phosphatidate <=> Diphosphate + CDP-diacylglycerol (R01799, EC 2.7.7.41). Catalysed by phosphatidate cytidylyltransferase: APS56_14110.
- Phosphatidate <=> 1-Acyl-sn-glycerol 3-phosphate. Phosphatidate + CoA <=> 1-Acyl-sn-glycerol 3-phosphate + Acyl-CoA (R02241, EC 2.3.1.51). Catalysed by 1-acyl-sn-glycerol-3-phosphate acyltransferase: APS56_10345, APS56_10590.
- 1,2-Diacyl-sn-glycerol <=> Phosphatidate. ATP + 1,2-Diacyl-sn-glycerol <=> ADP + Phosphatidate (R02240, EC 2.7.1.107). Catalysed by diacylglycerol kinase (ATP): APS56_02430.
- ADP <=> ATP. ATP + NDP <=> ADP + Nucleoside triphosphate (R00331, EC 2.7.4.6). Catalysed by nucleoside-diphosphate kinase: APS56_14400.
- L-Ornithine <=> L-Glutamate 5-semialdehyde. L-Ornithine + 2-Oxoglutarate <=> L-Glutamate 5-semialdehyde + L-Glutamate (R00667, EC 2.6.1.13). Catalysed by ornithine--oxo-acid transaminase: rocD (APS56_00325).
- L-Glutamate 5-semialdehyde <=> L-Glutamyl 5-phosphate. L-Glutamate 5-semialdehyde + Orthophosphate + NADP+ <=> L-Glutamyl 5-phosphate + NADPH + H+ (R03313, EC 1.2.1.41). Catalysed by glutamate-5-semialdehyde dehydrogenase: APS56_07490.
- N-Acetyl-L-glutamate 5-semialdehyde <=> N-Acetyl-L-glutamate 5-phosphate. N-Acetyl-L-glutamate 5-semialdehyde + Orthophosphate + NADP+ <=> N-Acetyl-L-glutamate 5-phosphate + NADPH + H+ (R03443, EC 1.2.1.38). Catalysed by N-acetyl-gamma-glutamyl-phosphate reductase: APS56_07500.
- sn-Glycerol 3-phosphate <=> Glycerone phosphate. sn-Glycerol 3-phosphate + NAD+ <=> Glycerone phosphate + NADH + H+ (R00842, EC 1.1.1.94). Catalysed by glycerol-3-phosphate dehydrogenase (NAD(P)+): APS56_10110.
- sn-Glycerol 3-phosphate <=> Glycerone phosphate. sn-Glycerol 3-phosphate + NADP+ <=> Glycerone phosphate + NADPH + H+ (R00844, EC 1.1.1.94). Catalysed by glycerol-3-phosphate dehydrogenase (NAD(P)+): APS56_10110.
- sn-Glycerol 3-phosphate <=> Glycerone phosphate. sn-Glycerol 3-phosphate + FAD <=> Glycerone phosphate + FADH2 (R00848, EC 1.1.5.3). Catalysed by glycerol-3-phosphate dehydrogenase: APS56_04550.
- D-Ribulose 5-phosphate <=> D-Xylulose 5-phosphate (R01529, EC 5.1.3.1). Catalysed by ribulose-phosphate 3-epimerase: APS56_08405.
- 2-Polyprenyl-6-methoxy-1,4-benzoquinone <=> 2-Polyprenyl-3-methyl-6-methoxy-1,4-benzoquinone. 2-Polyprenyl-6-methoxy-1,4-benzoquinone + S-Adenosyl-L-methionine <=> 2-Polyprenyl-3-methyl-6-methoxy-1,4-benzoquinone + S-Adenosyl-L-homocysteine (R08774). Catalysed by demethylmenaquinone methyltransferase / 2-methoxy-6-polyprenyl-1,4-benzoquinol methylase: APS56_14340.
- D-Fructose 6-phosphate <=> D-Fructose 1,6-bisphosphate. ATP + D-Fructose 6-phosphate <=> ADP + D-Fructose 1,6-bisphosphate (R00756, EC 2.7.1.11). Catalysed by 6-phosphofructokinase 1: APS56_02875.
- D-Fructose 1,6-bisphosphate <=> Glycerone phosphate + D-Glyceraldehyde 3-phosphate (R01068, EC 4.1.2.13). Catalysed by fructose-bisphosphate aldolase, class II: APS56_14320.
- D-Glyceraldehyde 3-phosphate <=> Glycerone phosphate (R01015, EC 5.3.1.1). Catalysed by triosephosphate isomerase (TIM): APS56_04945.
- D-Glyceraldehyde 3-phosphate <=> 3-Phospho-D-glyceroyl phosphate. D-Glyceraldehyde 3-phosphate + Orthophosphate + NAD+ <=> 3-Phospho-D-glyceroyl phosphate + NADH + H+ (R01061, EC 1.2.1.12). Catalysed by glyceraldehyde 3-phosphate dehydrogenase (phosphorylating): APS56_02870, APS56_14720.
- D-Glyceraldehyde 3-phosphate + D-Fructose 6-phosphate <=> D-Erythrose 4-phosphate + D-Xylulose 5-phosphate. D-Fructose 6-phosphate + D-Glyceraldehyde 3-phosphate <=> D-Erythrose 4-phosphate + D-Xylulose 5-phosphate (R01067, EC 2.2.1.1). Catalysed by transketolase: APS56_00565.
- D-Glyceraldehyde 3-phosphate + Sedoheptulose 7-phosphate <=> D-Xylulose 5-phosphate + D-Ribose 5-phosphate. Sedoheptulose 7-phosphate + D-Glyceraldehyde 3-phosphate <=> D-Ribose 5-phosphate + D-Xylulose 5-phosphate (R01641, EC 2.2.1.1). Catalysed by transketolase: APS56_00565.
- D-Ribose 5-phosphate <=> 5-Phospho-alpha-D-ribose 1-diphosphate. ATP + D-Ribose 5-phosphate <=> AMP + 5-Phospho-alpha-D-ribose 1-diphosphate (R01049, EC 2.7.6.1). Catalysed by ribose-phosphate pyrophosphokinase: APS56_09615.
- D-Ribose 5-phosphate <=> D-Ribulose 5-phosphate (R01056, EC 5.3.1.6). Catalysed by ribose 5-phosphate isomerase B: APS56_10965.
- D-Glyceraldehyde 3-phosphate + Sedoheptulose 7-phosphate <=> D-Erythrose 4-phosphate + D-Fructose 6-phosphate. Sedoheptulose 7-phosphate + D-Glyceraldehyde 3-phosphate <=> D-Erythrose 4-phosphate + D-Fructose 6-phosphate (R08575, EC 2.2.1.2). Catalysed by transaldolase: APS56_00570.
- D-Fructose 6-phosphate <=> D-Fructose 1,6-bisphosphate. D-Fructose 1,6-bisphosphate + H2O <=> D-Fructose 6-phosphate + Orthophosphate (R00762, EC 3.1.3.11). Catalysed by fructose-1,6-bisphosphatase I: APS56_09495.
- 2-Oxoadipate <=> Glutaryl-CoA. 2-Oxoadipate + CoA + NAD+ <=> Glutaryl-CoA + CO2 + NADH + H+ (R01933, EC 1.2.1.-). Catalysed by dihydrolipoyl dehydrogenase: APS56_00815, APS56_03295; 2-oxoglutarate dehydrogenase E2 component (dihydrolipoamide succinyltransferase): APS56_09130, APS56_16530.
- Glutaryl-CoA <=> Crotonoyl-CoA. Glutaryl-CoA + Electron-transferring flavoprotein <=> Crotonoyl-CoA + Reduced electron-transferring flavoprotein + CO2 (R02488, EC 1.3.8.6). Catalysed by glutaryl-CoA dehydrogenase: APS56_12525.
- Indole <=> L-Tryptophan. L-Serine + Indole <=> L-Tryptophan + H2O (R00674, EC 4.2.1.20). Catalysed by tryptophan synthase alpha chain: APS56_14930; tryptophan synthase beta chain: APS56_12435, APS56_14935.
- L-Arginine <=> Agmatine. L-Arginine <=> Agmatine + CO2 (R00566, EC 4.1.1.19). Catalysed by arginine decarboxylase: APS56_08095.
- Agmatine <=> N-Carbamoylputrescine. Agmatine + H2O <=> N-Carbamoylputrescine + Ammonia (R01416, EC 3.5.3.12). Catalysed by agmatine deiminase: APS56_03495.
- N1-(3-Aminopropyl)agmatine <=> Spermidine. N1-(3-Aminopropyl)agmatine + H2O <=> Spermidine + Urea (R10347, EC 3.5.3.24). Catalysed by N1-aminopropylagmatine ureohydrolase: APS56_08090.
- Prephenate <=> 3-(4-Hydroxyphenyl)pyruvate. Prephenate + NAD+ <=> 3-(4-Hydroxyphenyl)pyruvate + CO2 + NADH + H+ (R01728, EC 1.3.1.12). Catalysed by prephenate dehydrogenase: APS56_07315.
- Isocitrate <=> Oxalosuccinate. Isocitrate + NADP+ <=> Oxalosuccinate + NADPH + H+ (R01899, EC 1.1.1.42). Catalysed by isocitrate dehydrogenase: APS56_00070.
- Oxalosuccinate <=> 2-Oxoglutarate. Oxalosuccinate <=> 2-Oxoglutarate + CO2 (R00268, EC 1.1.1.42). Catalysed by isocitrate dehydrogenase: APS56_00070.
- (S)-Malate <=> Fumarate. (S)-Malate <=> Fumarate + H2O (R01082, EC 4.2.1.2). Catalysed by fumarate hydratase, class II: fumC (APS56_16135).
- D-Glucose 1-phosphate <=> alpha-D-Glucose 6-phosphate (R00959, EC 5.4.2.2). Catalysed by phosphoglucomutase: APS56_15200.
- alpha-D-Glucose 6-phosphate <=> beta-D-Glucose 6-phosphate (R02739, EC 5.3.1.9). Catalysed by glucose-6-phosphate isomerase: pgi (APS56_12155).
- D-Glucono-1,5-lactone 6-phosphate <=> 6-Phospho-D-gluconate. D-Glucono-1,5-lactone 6-phosphate + H2O <=> 6-Phospho-D-gluconate (R02035, EC 3.1.1.31). Catalysed by 6-phosphogluconolactonase: APS56_12550.
- 6-Phospho-D-gluconate <=> D-Ribulose 5-phosphate. 6-Phospho-D-gluconate + NADP+ <=> D-Ribulose 5-phosphate + CO2 + NADPH + H+ (R01528, EC 1.1.1.44). Catalysed by 6-phosphogluconate dehydrogenase: APS56_15100.
- 6-Phospho-D-gluconate <=> D-Ribulose 5-phosphate. 6-Phospho-D-gluconate + NAD+ <=> D-Ribulose 5-phosphate + CO2 + NADH + H+ (R10221, EC 1.1.1.343). Catalysed by 6-phosphogluconate dehydrogenase: APS56_15100.
- alpha-D-Glucose 6-phosphate <=> beta-D-Fructose 6-phosphate (R02740, EC 5.3.1.9). Catalysed by glucose-6-phosphate isomerase: pgi.
- alpha-D-Glucose 6-phosphate <=> D-Fructose 6-phosphate (R13199, EC 5.3.1.9). Catalysed by glucose-6-phosphate isomerase: pgi.
- D-Glucose 1-phosphate <=> D-Glucose 6-phosphate (R08639, EC 5.4.2.2). Catalysed by phosphoglucomutase: APS56_15200.
- D-Glucose 6-phosphate <=> D-Fructose 6-phosphate (R00771, EC 5.3.1.9). Catalysed by glucose-6-phosphate isomerase: pgi.
- myo-Inositol <=> 2,4,6/3,5-Pentahydroxycyclohexanone. myo-Inositol + NAD+ <=> 2,4,6/3,5-Pentahydroxycyclohexanone + NADH + H+ (R01183, EC 1.1.1.18). Catalysed by myo-inositol 2-dehydrogenase / D-chiro-inositol 1-dehydrogenase: APS56_09555.
- Succinate <=> Succinyl-CoA. ATP + Succinate + CoA <=> ADP + Orthophosphate + Succinyl-CoA (R00405, EC 6.2.1.5). Catalysed by succinyl-CoA synthetase alpha subunit: APS56_02010; succinyl-CoA synthetase beta subunit: sucC (APS56_04270).
- Succinate <=> Fumarate. Quinone + Succinate <=> Hydroquinone + Fumarate (R02164, EC 1.3.5.1). Catalysed by succinate dehydrogenase flavoprotein subunit: sdhA (APS56_11740); succinate dehydrogenase iron-sulfur subunit: APS56_11735; succinate dehydrogenase cytochrome b subunit: APS56_11745.
- L-Threonine <=> 2-Oxobutanoate. L-Threonine <=> 2-Oxobutanoate + Ammonia (R00996, EC 4.3.1.19). Catalysed by threonine dehydratase: APS56_08750.
- Links Echinenone and 3'-Hydroxyechinenone. Echinenone + 2 Reduced ferredoxin + H+ + Oxygen <=> 3'-Hydroxyechinenone + 2 Oxidized ferredoxin + H2O (R07561, EC 1.14.15.24). Catalysed by beta-carotene 3-hydroxylase: APS56_04140.
- Links 3'-Hydroxyechinenone and Adonixanthin. 3'-Hydroxyechinenone + 2 Reduced ferredoxin + H+ + Oxygen <=> Adonixanthin + 2 Oxidized ferredoxin + H2O (R07569, EC 1.14.15.24). Catalysed by beta-carotene 3-hydroxylase: APS56_04140.
- Echinenone <=> 3-Hydroxyechinenone. Echinenone + 2 Reduced ferredoxin + H+ + Oxygen <=> 3-Hydroxyechinenone + 2 Oxidized ferredoxin + H2O (R07562, EC 1.14.15.24). Catalysed by beta-carotene 3-hydroxylase: APS56_04140.
- 3-Hydroxyechinenone <=> Adonixanthin. 3-Hydroxyechinenone + 2 Reduced ferredoxin + H+ + Oxygen <=> Adonixanthin + 2 Oxidized ferredoxin + H2O (R07570, EC 1.14.15.24). Catalysed by beta-carotene 3-hydroxylase: APS56_04140.
- Fe-coproporphyrin III <=> Coproporphyrin III. Fe-coproporphyrin III + 2 H+ <=> Coproporphyrin III + Fe2+ (R11329, EC 4.99.1.9). Catalysed by protoporphyrin/coproporphyrin ferrochelatase: APS56_10445.
- Aminofructose 6-phosphate <=> Iminoerythrose 4-phosphate. Aminofructose 6-phosphate + D-Ribose 5-phosphate <=> Iminoerythrose 4-phosphate + Sedoheptulose 7-phosphate (R06590, EC 2.2.1.1). Catalysed by transketolase: APS56_00565.
- AMP <=> ADP. ATP + AMP <=> 2 ADP (R00127, EC 2.7.4.3). Catalysed by adenylate kinase: APS56_06555.
- IMP <=> 1-(5'-Phosphoribosyl)-5-formamido-4-imidazolecarboxamide. IMP + H2O <=> 1-(5'-Phosphoribosyl)-5-formamido-4-imidazolecarboxamide (R01127, EC 3.5.4.10). Catalysed by phosphoribosylaminoimidazolecarboxamide formyltransferase / IMP cyclohydrolase: APS56_08235.
- IMP <=> Xanthosine 5'-phosphate. IMP + NAD+ + H2O <=> Xanthosine 5'-phosphate + NADH + H+ (R01130, EC 1.1.1.205). Catalysed by IMP dehydrogenase: APS56_04520.
- Xanthosine 5'-phosphate <=> Xanthosine. Xanthosine 5'-phosphate + H2O <=> Xanthosine + Orthophosphate (R02719, EC 3.1.3.5). Catalysed by 5'-nucleotidase: APS56_16355; 5'/3'-nucleotidase: APS56_08525.
- Xanthosine <=> Xanthine. Xanthosine + Orthophosphate <=> Xanthine + alpha-D-Ribose 1-phosphate (R02297, EC 2.4.2.1). Catalysed by purine-nucleoside phosphorylase: APS56_07960; purine/pyrimidine-nucleoside phosphorylase: APS56_09345.
- L-Asparagine <=> L-Aspartate. L-Asparagine + H2O <=> L-Aspartate + Ammonia (R00485, EC 3.5.1.1). Catalysed by L-asparaginase: APS56_08105.
- Sulfate <=> Adenylyl sulfate. ATP + Sulfate <=> Diphosphate + Adenylyl sulfate (R00529, EC 2.7.7.4). Catalysed by sulfate adenylyltransferase subunit 1: APS56_07400; sulfate adenylyltransferase subunit 2: APS56_07405.
- N-Acetylornithine <=> L-Ornithine. N-Acetylornithine + H2O <=> Acetate + L-Ornithine (R00669, EC 3.5.1.16). Catalysed by acetylornithine deacetylase: APS56_06495, APS56_07470.
- 5-Phosphoribosylamine <=> 5-Phospho-alpha-D-ribose 1-diphosphate. 5-Phosphoribosylamine + Diphosphate + L-Glutamate <=> L-Glutamine + 5-Phospho-alpha-D-ribose 1-diphosphate + H2O (R01072, EC 2.4.2.14). Catalysed by amidophosphoribosyltransferase: APS56_11385.
- L-Leucine <=> 4-Methyl-2-oxopentanoate. L-Leucine + 2-Oxoglutarate <=> 4-Methyl-2-oxopentanoate + L-Glutamate (R01090, EC 2.6.1.42). Catalysed by branched-chain amino acid aminotransferase: APS56_04455, APS56_15815.
- alpha-D-Glucose <=> beta-D-Glucose (R01602, EC 5.1.3.3). Catalysed by aldose 1-epimerase: APS56_07915.
- N-Acetylornithine <=> N-Acetyl-L-glutamate 5-semialdehyde. N-Acetylornithine + 2-Oxoglutarate <=> N-Acetyl-L-glutamate 5-semialdehyde + L-Glutamate (R02283, EC 2.6.1.11). Catalysed by acetylornithine/N-succinyldiaminopimelate aminotransferase: APS56_03965, APS56_07495.
- Prunasin <=> Mandelonitrile. Prunasin + H2O <=> Mandelonitrile + D-Glucose (R02558, EC 3.2.1.21). Catalysed by beta-glucosidase: APS56_02980, APS56_03015, APS56_05915, APS56_06025; beta-glucosidase: APS56_11145.
- Prunasin <=> Amygdalin. Prunasin + D-Glucose <=> Amygdalin + H2O (R02985, EC 3.2.1.21). Catalysed by beta-glucosidase: APS56_02980, APS56_03015, APS56_05915, APS56_06025; beta-glucosidase: APS56_11145.
- (S)-3-Hydroxybutanoyl-CoA <=> Crotonoyl-CoA. (S)-3-Hydroxybutanoyl-CoA <=> Crotonoyl-CoA + H2O (R03026, EC 4.2.1.150). Catalysed by short-chain-enoyl-CoA hydratase: APS56_10425.
- 5-Phosphoribosylamine <=> 5'-Phosphoribosylglycinamide. ATP + 5-Phosphoribosylamine + Glycine <=> ADP + Orthophosphate + 5'-Phosphoribosylglycinamide (R04144, EC 6.3.4.13). Catalysed by phosphoribosylamine---glycine ligase: APS56_10730.
- 5'-Phosphoribosylglycinamide <=> 5'-Phosphoribosyl-N-formylglycinamide. 10-Formyltetrahydrofolate + 5'-Phosphoribosylglycinamide <=> Tetrahydrofolate + 5'-Phosphoribosyl-N-formylglycinamide (R04325, EC 2.1.2.2). Catalysed by phosphoribosylglycinamide formyltransferase 1: APS56_11410.
- 5'-Phosphoribosyl-N-formylglycinamide <=> 2-(Formamido)-N1-(5'-phosphoribosyl)acetamidine. ATP + 5'-Phosphoribosyl-N-formylglycinamide + L-Glutamine + H2O <=> ADP + Orthophosphate + 2-(Formamido)-N1-(5'-phosphoribosyl)acetamidine + L-Glutamate (R04463, EC 6.3.5.3). Catalysed by phosphoribosylformylglycinamidine synthase: APS56_07760.
- 2-(Formamido)-N1-(5'-phosphoribosyl)acetamidine <=> Aminoimidazole ribotide. ATP + 2-(Formamido)-N1-(5'-phosphoribosyl)acetamidine <=> ADP + Orthophosphate + Aminoimidazole ribotide (R04208, EC 6.3.3.1). Catalysed by phosphoribosylformylglycinamidine cyclo-ligase: APS56_05060.
- Aminoimidazole ribotide <=> 5-Carboxyamino-1-(5-phospho-D-ribosyl)imidazole. ATP + Aminoimidazole ribotide + HCO3- <=> ADP + Orthophosphate + 5-Carboxyamino-1-(5-phospho-D-ribosyl)imidazole (R07404, EC 6.3.4.18). Catalysed by 5-(carboxyamino)imidazole ribonucleotide synthase: APS56_06560.
- 5-Carboxyamino-1-(5-phospho-D-ribosyl)imidazole <=> 1-(5-Phospho-D-ribosyl)-5-amino-4-imidazolecarboxylate (R07405, EC 5.4.99.18). Catalysed by 5-(carboxyamino)imidazole ribonucleotide mutase: APS56_06565.
- 1-(5-Phospho-D-ribosyl)-5-amino-4-imidazolecarboxylate <=> 1-(5'-Phosphoribosyl)-5-amino-4-(N-succinocarboxamide)-imidazole. ATP + 1-(5-Phospho-D-ribosyl)-5-amino-4-imidazolecarboxylate + L-Aspartate <=> ADP + Orthophosphate + 1-(5'-Phosphoribosyl)-5-amino-4-(N-succinocarboxamide)-imidazole (R04591, EC 6.3.2.6). Catalysed by phosphoribosylaminoimidazole-succinocarboxamide synthase: APS56_00500.
- 1-(5'-Phosphoribosyl)-5-amino-4-(N-succinocarboxamide)-imidazole <=> 1-(5'-Phosphoribosyl)-5-amino-4-imidazolecarboxamide. 1-(5'-Phosphoribosyl)-5-amino-4-(N-succinocarboxamide)-imidazole <=> Fumarate + 1-(5'-Phosphoribosyl)-5-amino-4-imidazolecarboxamide (R04559, EC 4.3.2.2). Catalysed by adenylosuccinate lyase: APS56_15355.
- 1-(5'-Phosphoribosyl)-5-amino-4-imidazolecarboxamide <=> 1-(5'-Phosphoribosyl)-5-formamido-4-imidazolecarboxamide. 10-Formyltetrahydrofolate + 1-(5'-Phosphoribosyl)-5-amino-4-imidazolecarboxamide <=> Tetrahydrofolate + 1-(5'-Phosphoribosyl)-5-formamido-4-imidazolecarboxamide (R04560, EC 2.1.2.3). Catalysed by phosphoribosylaminoimidazolecarboxamide formyltransferase / IMP cyclohydrolase: APS56_08235.
- 2-Octaprenyl-6-methoxy-1,4-benzoquinone <=> 2-Octaprenyl-3-methyl-6-methoxy-1,4-benzoquinone. 2-Octaprenyl-6-methoxy-1,4-benzoquinone + S-Adenosyl-L-methionine <=> 2-Octaprenyl-3-methyl-6-methoxy-1,4-benzoquinone + S-Adenosyl-L-homocysteine (R04990). Catalysed by demethylmenaquinone methyltransferase / 2-methoxy-6-polyprenyl-1,4-benzoquinol methylase: APS56_14340.
- D-Fructose <=> D-Fructose 6-phosphate. ATP + D-Fructose <=> ADP + D-Fructose 6-phosphate (R00760, EC 2.7.1.4). Catalysed by fructokinase: APS56_03480.
- Sucrose 6'-phosphate <=> Sucrose. Sucrose 6'-phosphate + H2O <=> Sucrose + Orthophosphate (R00805, EC 3.1.3.24). Catalysed by sucrose-6-phosphatase: APS56_07830.
- Sucrose <=> D-Fructose. Sucrose + H2O <=> D-Fructose + D-Glucose (R00801, EC 3.2.1.20). Catalysed by alpha-glucosidase: APS56_06105, APS56_11085.
- Prephytoene diphosphate <=> all-trans-Phytoene + Diphosphate (R07270, EC 2.5.1.32). Catalysed by 15-cis-phytoene synthase: APS56_04135.
- Enzyme N6-(dihydrolipoyl)lysine + NAD+ <=> Enzyme N6-(lipoyl)lysine + NADH + H+ (R07618, EC 1.8.1.4). Catalysed by dihydrolipoyl dehydrogenase: APS56_00815, APS56_03295.

Other genes on the map
- APS56_03500: acyltransferase [K12251; EC 3.5.1.53]

Modules complete in this genome
- Lysine biosynthesis, DAP aminotransferase pathway, aspartate => lysine (M00527)
- Valine/isoleucine biosynthesis, pyruvate => valine / 2-oxobutanoate => isoleucine (M00019)
- Tryptophan biosynthesis, chorismate => tryptophan (M00023)
- C10-C20 isoprenoid biosynthesis, bacteria (M00364)
- Histidine biosynthesis, PRPP => histidine (M00026)
- Threonine biosynthesis, aspartate => homoserine => threonine (M00018)
- Heme biosynthesis, plants and bacteria, glutamate => heme (M00121)
- Lycopene biosynthesis, geranylgeranyl-PP => lycopene (M00097)
- dTDP-L-Rha biosynthesis, Glc-1P => dTDP-L-Rha (M00793)
- Zeaxanthin biosynthesis, lycopene => beta-carotene => zeaxanthin (M01045)

Related pathways
- Glycolysis / Gluconeogenesis; Citrate cycle (TCA cycle); Pentose phosphate pathway; Ascorbate and aldarate metabolism; Ubiquinone and other terpenoid-quinone biosynthesis; Arginine biosynthesis; Purine metabolism; Alanine, aspartate and glutamate metabolism; Glycine, serine and threonine metabolism; Monobactam biosynthesis; Cysteine and methionine metabolism; Valine, leucine and isoleucine degradation; Valine, leucine and isoleucine biosynthesis; Lysine biosynthesis; Carbapenem biosynthesis; Histidine metabolism; Tryptophan metabolism; Phenylalanine, tyrosine and tryptophan biosynthesis; Novobiocin biosynthesis; Cyanoamino acid metabolism; Starch and sucrose metabolism; Streptomycin biosynthesis; Polyketide sugar unit biosynthesis; Acarbose and validamycin biosynthesis; Glycerophospholipid metabolism; alpha-Linolenic acid metabolism; Glyoxylate and dicarboxylate metabolism; Butanoate metabolism; Riboflavin metabolism; Pantothenate and CoA biosynthesis; Porphyrin metabolism; Terpenoid backbone biosynthesis; Carotenoid biosynthesis; Biosynthesis of various plant secondary metabolites
